Lactobacillus rhamnosus strain Lr032 (Tjmoutinho/Lactobacillus): Taurine and hypotaurine metabolism
Organism: Lacticaseibacillus rhamnosus
3 reactions and 7 genes.
The model file names no subsystems; reactions are grouped by the subsystem or pathway that their identifiers have in BiGG, VMH, KEGG or MetaCyc, so a group may be only a fragment of its pathway.

reaction | equation | compartment | EC | gene rule | PMID
ATP:acetate phosphotransferase | ATP + Acetate <=> ADP + Acetylphosphate | cytosol | 2.7.2.1, 2.7.2.15 | 47715__SBML_DOTaSBML_DOT__peg_._1584 or 47715__SBML_DOTaSBML_DOT__peg_._1911 or 47715__SBML_DOTaSBML_DOT__peg_._2472 or 47715__SBML_DOTaSBML_DOT__peg_._2861 | -
acetyl-CoA:phosphate acetyltransferase | Phosphate + Acetyl-CoA <=> CoA + Acetylphosphate | cytosol | 2.3.1.8 | 47715__SBML_DOTaSBML_DOT__peg_._1623 or 47715__SBML_DOTaSBML_DOT__peg_._2259 | -
L-arginine:taurine amidinotransferase | L-Arginine + Taurine <=> Ornithine + Taurocyamine | cytosol | 2.1.4.1 | 47715__SBML_DOTaSBML_DOT__peg_._1451 | -